De Novo Triacylglycerol Biosynthesis TG(22:0/22:5(7Z,10Z,13Z,16Z,19Z)/20:4(8Z,11Z,14Z,17Z)) (SMP0020046, PW020921)

Organism: Homo sapiens
Category: Metabolite Pathway / Metabolic

Steps
1. NADH + Dihydroxyacetone phosphate + Hydrogen Ion => NAD + Glycerol 3-phosphate; enzyme: Glycerol-3-phosphate dehydrogenase [NAD(+)], cytoplasmic (GPD1)
2. Docosanoyl-CoA + Glycerol 3-phosphate => Coenzyme A + LPA(22:0/0:0); enzyme: Glycerol-3-phosphate acyltransferase 1, mitochondrial (GPAM)
3. Clupanodonoyl-CoA + LPA(22:0/0:0) => Coenzyme A + PA(22:0/22:5(7Z,10Z,13Z,16Z,19Z)); enzyme: 1-acyl-sn-glycerol-3-phosphate acyltransferase alpha (AGPAT1)
4. Water + PA(22:0/22:5(7Z,10Z,13Z,16Z,19Z)) => DG(22:0/22:5(7Z,10Z,13Z,16Z,19Z)/0:0) + Phosphate; enzyme: Phosphatidate phosphatase LPIN1 (LPIN1)
5. DG(22:0/22:5(7Z,10Z,13Z,16Z,19Z)/0:0) + Eicosatetraenoyl-CoA => TG(22:0/22:5(7Z,10Z,13Z,16Z,19Z)/20:4(8Z,11Z,14Z,17Z)) + Coenzyme A; enzyme: Diacylglycerol O-acyltransferase 1 (DGAT1)

Linked pathways
Glycolysis via Dihydroxyacetone phosphate

Proteins
Glycerol-3-phosphate acyltransferase 1, mitochondrial (GPAM, Q9HCL2); Glycerol-3-phosphate dehydrogenase [NAD(+)], cytoplasmic (GPD1, P21695); 1-acyl-sn-glycerol-3-phosphate acyltransferase alpha (AGPAT1, Q99943); Diacylglycerol O-acyltransferase 1 (DGAT1, O75907); Phosphatidate phosphatase LPIN1 (LPIN1, Q14693)

Metabolites
Clupanodonoyl-CoA; Coenzyme A; DG(22:0/22:5(7Z,10Z,13Z,16Z,19Z)/0:0); Dihydroxyacetone phosphate; Docosanoyl-CoA; Eicosatetraenoyl-CoA; Glycerol 3-phosphate; Hydrogen Ion; LPA(22:0/0:0); NAD; NADH; PA(22:0/22:5(7Z,10Z,13Z,16Z,19Z)); Phosphate; TG(22:0/22:5(7Z,10Z,13Z,16Z,19Z)/20:4(8Z,11Z,14Z,17Z)); Water

Description
A triglyceride (TG, triacylglycerol, TAG, or triacylglyceride) is an ester derived from glycerol and three fatty acids. Triglycerides are the main constituents of body fat in humans and other animals, as well as vegetable fat. They are also present in the blood to enable the bidirectional transference of adipose fat and blood glucose from the liver, and are a major component of human skin oils. (Wikipedia) De novo biosynthesis of triglycerides is also known as the phosphatidic acid pathway, and it is mainly associated with the liver and adipose tissue. All membrane-localized enzymes are coloured dark green in the image. First, dihydroxyacetone phosphate (or glycerone phosphate) from glycolysis is used by the cytosolic enzyme glycerol-3-phosphate dehydrogenase [NAD(+)] to synthesize sn-glycerol 3-phosphate. Second, the mitochondrial outer membrane enzyme glycerol-3-phosphate acyltransferase esterifies an acyl-group to the sn-1 position of sn-glycerol 3-phosphate to form 1-acyl-sn-glycerol 3-phosphate (lysophosphatidic acid or LPA). The next three steps are localized to the endoplasmic reticulum membrane. The enzyme 1-acyl-sn-glycerol-3-phosphate acyltransferase converts LPA into phosphatidic acid (1,2-diacyl-sn-glycerol 3-phosphate) by esterifying an acyl-group to the sn-2 position of the glycerol backbone. Next, magnesium-dependent phosphatidate phosphatase catalyzes the conversion of phosphatidic acid into diacylglycerol. Last, the enzyme diacylglycerol O-acyltransferase synthesizes triacylglycerol from diacylglycerol and a fatty acyl-CoA.

References
PMID 18238778, PMID 21873652, PMID 16214399, PMID 8944226, PMID 24549054, PMID 7772607, PMID 14702039, PMID 17974005